One subsystem of 1319815.3 (emmamglass/ProbioticsAndWomensHealth), a genome-scale metabolic model of Cetobacterium somerae ATCC BAA-474: 38 reactions and 48 genes.
The model file names no subsystems; reactions are grouped by the subsystem or pathway that their identifiers have in BiGG, VMH, KEGG or MetaCyc, so a group may be only a fragment of its pathway.
The model names genes by KEGG entries, such as fmo:C4N19_07985. These are probably homologs, not this organism's own genes.

1. Coproporphyrinogen-Iii:S-Adenosyl-L-Methionine Oxidoreductase(Decarboxylating), EC 1.3.98.3, 1.3.99.22
   CoproporphyrinogenIII + 2 S-Adenosyl-L-methionine <=> 2 L-Methionine + ProtoporphyrinogenIX + 2 5'-Deoxyadenosine + 2 CO2  (cytosol)
   Genes: fmo:C4N19_07985 or leq:BCB68_02415 or ful:C4N20_08985 or ctet:BN906_02785 or tbz:BK011_05320 or str:Sterm_3320

2. Magnesium-protoporphyrin IX chelatase, EC 6.6.1.1
   Mg + Protoporphyrin + H2O + ATP <=> Phosphate + Mg-protoporphyrin IX + ADP + 3 H+  (cytosol)
   Genes: mka:MK0192 or hall:LC1Hm_1186 or paut:Pdca_14000 or pagh:NIES204_21780

3. (S)-4-Amino-5-oxopentanoate 4,5-aminomutase, EC 5.4.3.8
   L-Glutamate1-semialdehyde <=> 5-Aminolevulinate  (cytosol)
   Genes: ful:C4N20_05715 or ncn:BZZ01_15460

4. 5-Aminolevulinate hydro-lyase(adding 5-aminolevulinate and, EC 4.2.1.24
   2 5-Aminolevulinate => Porphobilinogen + 2 H2O + H+  (cytosol)
   Genes: fva:FV113G1_01280

5. (4-[2-carboxyethyl]-3-[carboxymethyl]pyrrol-2-yl)methyltransferase (hydrolysing), EC 2.5.1.61, 4.3.1.8
   H2O + 4 Porphobilinogen => 4 NH3 + Hydroxymethylbilane  (cytosol)
   Genes: fva:FV113G1_01300

6. Hydroxymethylbilane hydro-lyase(cyclizing), EC 4.2.1.75
   Hydroxymethylbilane <=> UroporphyrinogenIII + H2O  (cytosol)
   Genes: ial:IALB_0540 or ful:C4N20_05705

7. Uroporphyrinogen Methyltransferase, EC 2.1.1.107
   2 S-Adenosyl-L-methionine + UroporphyrinogenIII <=> 2 S-Adenosyl-homocysteine + H+ + Precorrin 2  (cytosol)
   Genes: ful:C4N20_05705

8. S-Adenosyl-L-methionine:precorrin-3B C17-methyltransferase, EC 2.1.1.131
   Precorrin 3B + S-Adenosyl-L-methionine <=> Precorrin 4 + S-Adenosyl-homocysteine + 2 H+  (cytosol)
   Genes: fmo:C4N19_10155

9. precorrin-3B C17-methyltransferase, EC 2.1.1.131
   Cobalt-precorrin 3 + S-Adenosyl-L-methionine <=> Cobalt-precorrin 4 + S-Adenosyl-homocysteine + H+  (cytosol)
   Genes: fmo:C4N19_10155

10. S-Adenosyl-L-methionine:precorrin-4 C20-methyltransferase, EC 2.1.1.130
   Precorrin 2 + S-Adenosyl-L-methionine <=> Precorrin 3A + S-Adenosyl-homocysteine + H+  (cytosol)
   Genes: fnf:BSQ88_01165

11. S-adenosyl-L-methionine:cobalt-factor-II C20-methyltransferase, EC 2.1.1.151
   S-Adenosyl-L-methionine + Cobalt-precorrin 2 <=> Cobalt-factor III + S-Adenosyl-homocysteine + H+  (cytosol)
   Genes: fnf:BSQ88_01165

12. S-Adenosyl-L-Methionine:Cobalt-Precorrin-5B (C1)-Methyltransferase, EC 2.1.1.195
   S-Adenosyl-L-methionine + Cobalt-precorrin 5B <=> Cobalt-precorrin 6 + S-Adenosyl-homocysteine + H+  (cytosol)
   Genes: fva:FV113G1_14500 or fpr:FP2_02770 or pth:PTH_0951 or fpra:CG447_11805 or fpa:FPR_29210 or shi:Shel_21220

13. S-adenosyl-L-methionine:precorrin-4 C11 methyltransferase, EC 2.1.1.133
   S-Adenosyl-L-methionine + Precorrin 4 <=> Precorrin 5 + S-Adenosyl-homocysteine + H+  (cytosol)
   Genes: fva:FV113G1_14540 or mif:Metin_1179

14. Precorrin-4 C11-Methyltransferase, EC 2.1.1.133
   S-Adenosyl-L-methionine + Cobalt-precorrin 4 <=> S-Adenosyl-homocysteine + Cobalt-precorrin 5  (cytosol)
   Genes: fva:FV113G1_14540 or mif:Metin_1179

15. Cobalt-Precorrin5A Hydrolase, EC 3.7.1.12
   Cobalt-precorrin 5 + H2O <=> Cobalt-precorrin 5B + H+ + Acetaldehyde  (cytosol)
   Genes: fva:FV113G1_14550

16. precorrin-6A reductase, EC 1.3.1.54
   NADPH + 2 H+ + Cobalt-precorrin 6 <=> Cobalt-precorrin 6B + NADP  (cytosol)
   Genes: fmo:C4N19_10150

17. S-Adenosyl-L-methionine:uroporphyrin-III C-methyltransferase, EC 1.3.1.76
   NAD + Precorrin 2 <=> NADH + 2 H+ + Sirohydrochlorin  (cytosol)
   Genes: fmo:C4N19_02495

18. Anaerobic Cobalt Chelatase, EC 4.99.1.3
   Co2+ + Sirohydrochlorin <=> Cobalt-precorrin 2 + 2 H+  (cytosol)
   Genes: fmo:C4N19_10520 or kal:KALB_1452 or vbc:C5Q97_14600 or parc:CI960_09070

19. Sirohydrochlorin Ferrochelatase, EC 4.99.1.4
   Fe2+ + Sirohydrochlorin <=> Siroheme + 2 H+  (cytosol)
   Genes: fmo:C4N19_02495

20. Atp-Dependent Ferredoxin:Protochlorophyllide-A 7,8-Oxidoreductase, EC 1.18.-.-, 1.3.7.7
   Protochlorophyllide + H2O + ATP + H+ <=> Chlorophyllide + ADP + Phosphate  (cytosol)
   Genes: cts:Ctha_1371

21. precorrin-6Y:NADP+ oxidoreductase, EC 1.3.1.54
   Precorrin 6B + NADP <=> Precorrin 6A + NADPH + H+  (cytosol)
   Genes: fmo:C4N19_10150

22. L-threonine-O-3-phosphate carboxy-lyase, EC 4.1.1.81
   L-Threonine phosphate + H+ => CO2 + (R)-1-Aminopropan-2-yl phosphate  (cytosol)
   Genes: cbv:U729_1939 or ful:C4N20_15090

23. Adenosylcobinamide-Phosphate Synthase, EC 6.3.1.10
   (R)-1-Aminopropan-2-yl phosphate + Adenosylcobyric acid + ATP <=> ADP + Phosphate + H+ + Adenosyl cobinamide phosphate  (cytosol)
   Genes: ful:C4N20_15095 or thv:ADU37_CDS17790

24. rxn04413, EC 2.7.1.156
   Adenosyl cobinamide + GTP <=> GDP + Adenosyl cobinamide phosphate + H+  (cytosol)
   Genes: ipo:Ilyop_0511 or gru:GCWB2_05290

25. Adenosyl cobinamide phosphate guanyltransferase, EC 2.7.7.62
   GTP + Adenosyl cobinamide phosphate <=> Adenosylcobinamide-GDP + PPi  (cytosol)
   Genes: ipo:Ilyop_0511 or gru:GCWB2_05290

26. Cobs, EC 2.7.8.26
   alpha-Ribazole + Adenosylcobinamide-GDP <=> Calomide + H+ + GMP  (cytosol)
   Genes: ful:C4N20_10990

27. Atp:Cob(I)Alamin Co-Beta-Adenosyltransferase, EC 2.5.1.17
   Cbl + ATP <=> Calomide + Triphosphate  (cytosol)
   Genes: tto:Thethe_02117 or fva:FV113G1_32200

28. ATP:cobinamide Cobeta-adenosyltransferase, EC 2.5.1.17
   Cobinamide + ATP <=> Triphosphate + Adenosyl cobinamide  (cytosol)
   Genes: tto:Thethe_02117

29. ATP:cob(I)yrinic acid-a,c-diamide Cobeta-adenosyltransferase, EC 2.5.1.17
   Cob(I)yrinate diamide + ATP <=> Adenosyl cobyrinate diamide + Triphosphate  (cytosol)
   Genes: tto:Thethe_02117

30. adenosylcobyric acid synthase (glutamine-hydrolysing), EC 6.3.5.10
   Adenosyl cobyrinate diamide + 4 H2O + 4 ATP + 4 L-Glutamine <=> Adenosylcobyric acid + 4 ADP + 4 Phosphate + 4 L-Glutamate + 4 H+  (cytosol)
   Genes: ful:C4N20_15100

31. Cobyrinate:L-Glutamine Amido-Ligase (Adp-Forming), EC 6.3.5.11
   Cobyrinate + 2 H2O + 2 ATP + 2 L-Glutamine <=> Cob(II)yrinate diamide + 2 ADP + 2 Phosphate + 2 L-Glutamate + 2 H+  (cytosol)
   Genes: fmo:C4N19_10205

32. rxn06887, EC 6.3.5.9
   Hydrogenobyrinate + 2 H2O + 2 ATP + 2 L-Glutamine <=> Hydrogenobyrinate diamide + 2 ADP + 2 Phosphate + 2 L-Glutamate + 2 H+  (cytosol)
   Genes: fmo:C4N19_10205

33. adenosylcobyric acid:(R)-1-aminopropan-2-ol ligase (ADP-forming), EC 6.3.1.10
   1-Aminopropan-2-ol + ATP + Adenosylcobyric acid <=> ADP + Phosphate + H+ + Adenosyl cobinamide  (cytosol)
   Genes: ful:C4N20_15095 or thv:ADU37_CDS17790

34. Adenosyl cobinamide kinase, EC 2.7.1.156
   Adenosyl cobinamide + ATP <=> Adenosyl cobinamide phosphate + ADP + H+  (cytosol)
   Genes: ipo:Ilyop_0511 or gru:GCWB2_05290

35. precorrin-8X methylmutase, EC 5.4.1.2, 5.4.99.60
   Cobalt-precorrin 8 <=> H+ + Cobyrinate  (cytosol)
   Genes: fmo:C4N19_10195

36. Precorrin 8X 11,12-methylmutase, EC 5.4.1.2, 5.4.99.61
   Precorrin 8 + 3 H+ <=> Hydrogenobyrinate  (cytosol)
   Genes: fmo:C4N19_10195

37. CobT, EC 2.4.2.21
   Dimethylbenzimidazole + Nicotinate ribonucleotide <=> alpha-Ribazole 5'-phosphate + H+ + Niacin  (cytosol)
   Genes: fva:FV113G1_09770

38. alpha-ribazole 5-phosphate phosphatase, EC 3.1.3.73
   H2O + alpha-Ribazole 5'-phosphate => alpha-Ribazole + Phosphate  (cytosol)
   Genes: fmo:C4N19_11760

Subsystem: Porphyrin and chlorophyll metabolism